1010840.4 (emmamglass/PATHGENN): Pyruvate metabolism
Organism: Streptococcus pyogenes MGAS1882
10 reactions and 18 genes.
The model file names no subsystems; reactions are grouped by the subsystem or pathway that their identifiers have in BiGG, VMH, KEGG or MetaCyc, so a group may be only a fragment of its pathway.
The model names genes by KEGG entries, such as aua:M673_00865. These are probably homologs, not this organism's own genes.

1. (R)-S-Lactoylglutathione methylglyoxal-lyase (isomerizing), EC 4.4.1.5
   (R)-S-Lactoylglutathione <=> GSH + 2-Oxopropanal  (cytosol)
   Genes: aua:M673_00865 or spy:SPy_0511

2. Glyoxalase Ii, EC 3.1.2.6
   H2O + (R)-S-Lactoylglutathione <=> D-Lactate + GSH + H+  (cytosol)
   Genes: spb:M28_Spy0512 or vpn:A21D_03240 or phx:KGNDJEFE_00345 or ccb:Clocel_2069

3. D-Lactate Dehydrogenase, EC 1.1.1.28
   NAD + D-Lactate <=> NADH + Pyruvate + H+  (cytosol)
   Genes: stg:MGAS15252_0888

4. 'malic' enzyme, EC 1.1.1.38, 1.1.1.39
   L-Malate + NAD <=> NADH + CO2 + Pyruvate  (cytosol)
   Genes: stg:MGAS15252_0835

5. Pyruvate Formate Lyase, EC 2.3.1.54
   CoA + Pyruvate <=> Formate + Acetyl-CoA  (cytosol)
   Genes: stg:MGAS15252_1412 or stg:MGAS15252_1588

6. Ppdk, EC 2.7.9.1
   ATP + Phosphate + Pyruvate => PPi + AMP + Phosphoenolpyruvate + 2 H+  (cytosol)
   Genes: sda:GGS_1655

7. Phosphoenolpyruvate Carboxylase, EC 4.1.1.31
   H2O + CO2 + Phosphoenolpyruvate <=> Phosphate + Oxaloacetate + H+  (cytosol)
   Genes: stg:MGAS15252_0531

8. Oxaloacetate Carboxy-Lyase (Pyruvate-Forming), EC 1.1.1.38, 1.1.1.40, 4.1.1.112
   Oxaloacetate + H+ => CO2 + Pyruvate  (cytosol)
   Genes: spy:SPy_1175 or spb:M28_Spy0867 or mej:Q7A_2131 or stg:MGAS15252_0907

9. NTP:pyruvate O2-phosphotransferase, EC 2.7.1.40
   NTP + Pyruvate <=> NDP + Phosphoenolpyruvate + H+  (cytosol)
   Genes: spa:M6_Spy0975

10. Acylphosphatase, EC 3.6.1.7
   H2O + Acetylphosphate => Phosphate + Acetate + H+  (cytosol)
   Genes: spm:spyM18_0405